One subsystem of AGORA2 Streptococcus pneumoniae GA47976, a genome-scale metabolic model of Streptococcus pneumoniae GA47976, version 2.01: 6 reactions and 5 genes.

1. glutamate racemase, EC 5.1.1.3
   D-Glutamate <-> L-glutamate  (cytosol)
   Genes: 760850.3.1839.peg

2. L-Alanine Transaminase, EC 2.6.1.2
   2-Oxoglutarate + L-alanine <-> L-glutamate + Pyruvate  (cytosol)
   Genes: 760850.3.1947.peg

3. Glutamine Synthetase, EC 6.3.1.2
   ATP + L-glutamate + Ammonium -> ADP + L-glutamine + H+ + phosphate  (cytosol)
   Genes: 760850.3.453_18.peg

4. L-Glutamate:NADP+ oxidoreductase (transaminating), EC 1.4.1.13
   2 L-glutamate + NADP+ <-> 2-Oxoglutarate + L-glutamine + H+ + NADPH  (cytosol)
   Genes: SPAR109_RS10350 and unknown gene

5. glutamate dehydrogenase (NADP), EC 1.4.1.4
   L-glutamate + H2O + NADP+ <-> 2-Oxoglutarate + H+ + NADPH + Ammonium  (cytosol)
   Genes: 760850.3.1291_8.peg

6. 1-pyrroline-5-carboxylate dehydrogenase, EC 1.5.1.12
   1-Pyrroline-5-carboxylate + 2 H2O + NAD+ -> L-glutamate + H+ + NADH  (cytosol)

Genes: 760850.3.1947.peg, 760850.3.453_18.peg, 760850.3.1291_8.peg, SPAR109_RS10350, 760850.3.1839.peg

Subsystem: Glutamate metabolism